AGORA 1.03 Corynebacterium durum F0235: Tryptophan metabolism
Organism: Corynebacterium durum F0235
13 reactions and 14 genes.

1. 5-Hydroxy-L-Tryptophan Decarboxy-Lyase, EC 4.1.1.28
   5-hydroxy-L-tryptophan + H+ => CO2 + serotonin(1+)  (cytosol)
   Genes: g.29106.CDS.1420

2. 5-Hydroxykynurenamine Decarboxy-Lyase, EC 4.1.1.28
   5-hydroxykynurenine + H+ => 5-Hydroxykynurenamine + CO2  (cytosol)
   Genes: g.29106.CDS.1420

3. Acetyl Coenzyme A C-Acetyltransferase, EC 2.3.1.9
   2 Acetyl-CoA <=> Acetoacetyl-CoA + CoA  (cytosol)
   Genes: g.29106.CDS.2393

4. anthranilate synthase, EC 4.1.3.27
   chorismate + L-glutamine => anthranilate + L-glutamate(1-) + H+ + pyruvate  (cytosol)
   Genes: 1035195.3.peg.1950 or 1035195.3.peg.1951 or 1035195.3.peg.2014 or 1035195.3.peg.2015

5. anthranilate phosphoribosyltransferase, EC 2.4.2.18
   anthranilate + 5-Phospho-alpha-D-ribose 1-diphosphate => Diphosphate + N-(5-Phospho-D-ribosyl)anthranilate  (cytosol)
   Genes: 1035195.3.peg.2013

6. phosphoribosylanthranilate isomerase, EC 5.3.1.24
   N-(5-Phospho-D-ribosyl)anthranilate <=> 1-(2-Carboxyphenylamino)-1-deoxy-D-ribulose 5-phosphate  (cytosol)
   Genes: 1035195.3.peg.2012

7. indole-3-glycerol-phosphate synthase, EC 4.1.1.48
   1-(2-Carboxyphenylamino)-1-deoxy-D-ribulose 5-phosphate + H+ => C-(3-Indolyl)-glycerol 3-phosphate + CO2 + H2O  (cytosol)
   Genes: 1035195.3.peg.1419 or 1035195.3.peg.2012

8. tryptophan synthase (indoleglycerol phosphate), EC 4.2.1.20
   C-(3-Indolyl)-glycerol 3-phosphate + L-serine => Glyceraldehyde 3-phosphate + H2O + L-tryptophan  (cytosol)
   Genes: 1035195.3.peg.2010 or 1035195.3.peg.2011 or 1035195.3.peg.2016

9. L-Tryptophan Decarboxy-Lyase, EC 4.1.1.28
   H+ + L-tryptophan => CO2 + tryptaminium  (cytosol)
   Genes: g.29106.CDS.1420

10. tryptophan transaminase, EC 2.6.1.27
   2-Oxoglutarate + L-tryptophan <=> L-glutamate(1-) + Indolepyruvate  (cytosol)
   Genes: 1035195.3.peg.1435 or 1035195.3.peg.1859

11. tryptophan synthase (indoleglycerol phosphate), EC 4.1.2.8, 4.2.1.20
   C-(3-Indolyl)-glycerol 3-phosphate => Glyceraldehyde 3-phosphate + Indole  (cytosol)
   Genes: 1035195.3.peg.2010 or 1035195.3.peg.2011 or 1035195.3.peg.2016

12. tryptophan synthase (indole), EC 4.2.1.122, 4.2.1.20
   Indole + L-serine => H2O + L-tryptophan  (cytosol)
   Genes: 1035195.3.peg.2010 or 1035195.3.peg.2011 or 1035195.3.peg.2016

13. anthranilate synthase 2, EC 4.1.3.27
   chorismate + Ammonium => anthranilate + H2O + H+ + pyruvate  (cytosol)
   Genes: 1035195.3.peg.1950 or 1035195.3.peg.1951 or 1035195.3.peg.2014 or 1035195.3.peg.2015

Genes: g.29106.CDS.1420, g.29106.CDS.2393, 1035195.3.peg.2013, 1035195.3.peg.1950, 1035195.3.peg.1951, 1035195.3.peg.2014, 1035195.3.peg.2015, 1035195.3.peg.1419, 1035195.3.peg.2012, 1035195.3.peg.2010, 1035195.3.peg.2011, 1035195.3.peg.2016, 1035195.3.peg.1435, 1035195.3.peg.1859